A KEGG organism pathway
Organism: Aerococcus tenax (Prokaryotes > Bacteria > Bacilli > Aerococcus)
Genes are placed on KEGG's reference pathway by orthology. The organism may not use every step.

Reaction sequence 1
1. Acetyl-[acyl-carrier protein] + Malonyl-[acyl-carrier protein] => Acetoacetyl-[acp]. Acetyl-[acyl-carrier protein] + Malonyl-[acyl-carrier protein] <=> Acetoacetyl-[acp] + CO2 + Acyl-carrier protein (R04355, EC 2.3.1.179). Catalysed by 3-oxoacyl-[acyl-carrier-protein] synthase II: fabF (DBT50_004445).
2. Acetoacetyl-[acp] => (3R)-3-Hydroxybutanoyl-[acyl-carrier protein]. (3R)-3-Hydroxybutanoyl-[acyl-carrier protein] + NADP+ <=> Acetoacetyl-[acp] + NADPH + H+ (R04533, EC 1.1.1.100). Catalysed by 3-oxoacyl-[acyl-carrier protein] reductase: fabG (DBT50_003630), fabG (DBT50_004450), DBT50_008700.
3. (3R)-3-Hydroxybutanoyl-[acyl-carrier protein] => But-2-enoyl-[acyl-carrier protein]. (3R)-3-Hydroxybutanoyl-[acyl-carrier protein] <=> But-2-enoyl-[acyl-carrier protein] + H2O (R04428, EC 4.2.1.59). Catalysed by 3-hydroxyacyl-[acyl-carrier-protein] dehydratase: fabZ (DBT50_004435).
4. But-2-enoyl-[acyl-carrier protein] => Butyryl-[acp]. Butyryl-[acp] + NAD+ <=> But-2-enoyl-[acyl-carrier protein] + NADH + H+ (R04429, EC 1.3.1.9). Catalysed by enoyl-[acyl-carrier protein] reductase II: fabK (DBT50_004460).
5. Butyryl-[acp] + Malonyl-[acyl-carrier protein] => 3-Oxohexanoyl-[acp]. Butyryl-[acp] + Malonyl-[acyl-carrier protein] <=> 3-Oxohexanoyl-[acp] + CO2 + Acyl-carrier protein (R04952, EC 2.3.1.179). Catalysed by 3-oxoacyl-[acyl-carrier-protein] synthase II: fabF.
6. 3-Oxohexanoyl-[acp] => (3R)-3-Hydroxyhexanoyl-[acyl-carrier protein]. (3R)-3-Hydroxyhexanoyl-[acyl-carrier protein] + NADP+ <=> 3-Oxohexanoyl-[acp] + NADPH + H+ (R04953, EC 1.1.1.100). Catalysed by 3-oxoacyl-[acyl-carrier protein] reductase: fabG, DBT50_008700.
7. (3R)-3-Hydroxyhexanoyl-[acyl-carrier protein] => trans-Hex-2-enoyl-[acp]. (3R)-3-Hydroxyhexanoyl-[acyl-carrier protein] <=> trans-Hex-2-enoyl-[acp] + H2O (R04954, EC 4.2.1.59). Catalysed by 3-hydroxyacyl-[acyl-carrier-protein] dehydratase: fabZ.
8. trans-Hex-2-enoyl-[acp] => Hexanoyl-[acp]. Hexanoyl-[acp] + NAD+ <=> trans-Hex-2-enoyl-[acp] + NADH + H+ (R04955, EC 1.3.1.9). Catalysed by enoyl-[acyl-carrier protein] reductase II: fabK.
9. Hexanoyl-[acp] + Malonyl-[acyl-carrier protein] => 3-Oxooctanoyl-[acp]. Hexanoyl-[acp] + Malonyl-[acyl-carrier protein] <=> 3-Oxooctanoyl-[acp] + CO2 + Acyl-carrier protein (R04957, EC 2.3.1.179). Catalysed by 3-oxoacyl-[acyl-carrier-protein] synthase II: fabF.
10. 3-Oxooctanoyl-[acp] => (3R)-3-Hydroxyoctanoyl-[acyl-carrier protein]. (3R)-3-Hydroxyoctanoyl-[acyl-carrier protein] + NADP+ <=> 3-Oxooctanoyl-[acp] + NADPH + H+ (R04536, EC 1.1.1.100). Catalysed by 3-oxoacyl-[acyl-carrier protein] reductase: fabG, DBT50_008700.
11. (3R)-3-Hydroxyoctanoyl-[acyl-carrier protein] => trans-Oct-2-enoyl-[acp]. (3R)-3-Hydroxyoctanoyl-[acyl-carrier protein] <=> trans-Oct-2-enoyl-[acp] + H2O (R04537, EC 4.2.1.59). Catalysed by 3-hydroxyacyl-[acyl-carrier-protein] dehydratase: fabZ.
12. trans-Oct-2-enoyl-[acp] => Octanoyl-[acp]. Octanoyl-[acp] + NAD+ <=> trans-Oct-2-enoyl-[acp] + NADH + H+ (R04958, EC 1.3.1.9). Catalysed by enoyl-[acyl-carrier protein] reductase II: fabK.
13. Octanoyl-[acp] + Malonyl-[acyl-carrier protein] => 3-Oxodecanoyl-[acp]. Octanoyl-[acp] + Malonyl-[acyl-carrier protein] <=> 3-Oxodecanoyl-[acp] + CO2 + Acyl-carrier protein (R04960, EC 2.3.1.179). Catalysed by 3-oxoacyl-[acyl-carrier-protein] synthase II: fabF.
14. 3-Oxodecanoyl-[acp] => (3R)-3-Hydroxydecanoyl-[acyl-carrier protein]. (3R)-3-Hydroxydecanoyl-[acyl-carrier protein] + NADP+ <=> 3-Oxodecanoyl-[acp] + NADPH (R04534, EC 1.1.1.100). Catalysed by 3-oxoacyl-[acyl-carrier protein] reductase: fabG, DBT50_008700.
15. (3R)-3-Hydroxydecanoyl-[acyl-carrier protein] => trans-Dec-2-enoyl-[acp]. (3R)-3-Hydroxydecanoyl-[acyl-carrier protein] <=> trans-Dec-2-enoyl-[acp] + H2O (R04535, EC 4.2.1.59). Catalysed by 3-hydroxyacyl-[acyl-carrier-protein] dehydratase: fabZ.
16. trans-Dec-2-enoyl-[acp] => Decanoyl-[acp]. Decanoyl-[acp] + NAD+ <=> trans-Dec-2-enoyl-[acp] + NADH + H+ (R04961, EC 1.3.1.9). Catalysed by enoyl-[acyl-carrier protein] reductase II: fabK.
17. Decanoyl-[acp] + Malonyl-[acyl-carrier protein] => 3-Oxododecanoyl-[acp]. Decanoyl-[acp] + Malonyl-[acyl-carrier protein] <=> 3-Oxododecanoyl-[acp] + CO2 + Acyl-carrier protein (R04963, EC 2.3.1.179). Catalysed by 3-oxoacyl-[acyl-carrier-protein] synthase II: fabF.
18. 3-Oxododecanoyl-[acp] => (3R)-3-Hydroxydodecanoyl-[acyl-carrier protein]. (3R)-3-Hydroxydodecanoyl-[acyl-carrier protein] + NADP+ <=> 3-Oxododecanoyl-[acp] + NADPH + H+ (R04964, EC 1.1.1.100). Catalysed by 3-oxoacyl-[acyl-carrier protein] reductase: fabG, DBT50_008700.
19. (3R)-3-Hydroxydodecanoyl-[acyl-carrier protein] => trans-Dodec-2-enoyl-[acp]. (3R)-3-Hydroxydodecanoyl-[acyl-carrier protein] <=> trans-Dodec-2-enoyl-[acp] + H2O (R04965, EC 4.2.1.59). Catalysed by 3-hydroxyacyl-[acyl-carrier-protein] dehydratase: fabZ.
20. trans-Dodec-2-enoyl-[acp] => Dodecanoyl-[acyl-carrier protein]. Dodecanoyl-[acyl-carrier protein] + NAD+ <=> trans-Dodec-2-enoyl-[acp] + NADH + H+ (R04724, EC 1.3.1.9). Catalysed by enoyl-[acyl-carrier protein] reductase II: fabK.
21. Dodecanoyl-[acyl-carrier protein] + Malonyl-[acyl-carrier protein] => 3-Oxotetradecanoyl-[acp]. Dodecanoyl-[acyl-carrier protein] + Malonyl-[acyl-carrier protein] <=> 3-Oxotetradecanoyl-[acp] + CO2 + Acyl-carrier protein (R04726, EC 2.3.1.179). Catalysed by 3-oxoacyl-[acyl-carrier-protein] synthase II: fabF.
22. 3-Oxotetradecanoyl-[acp] => (3R)-3-Hydroxytetradecanoyl-[acyl-carrier protein]. (3R)-3-Hydroxytetradecanoyl-[acyl-carrier protein] + NADP+ <=> 3-Oxotetradecanoyl-[acp] + NADPH + H+ (R04566, EC 1.1.1.100). Catalysed by 3-oxoacyl-[acyl-carrier protein] reductase: fabG, DBT50_008700.
23. (3R)-3-Hydroxytetradecanoyl-[acyl-carrier protein] => trans-Tetradec-2-enoyl-[acp]. (3R)-3-Hydroxytetradecanoyl-[acyl-carrier protein] <=> trans-Tetradec-2-enoyl-[acp] + H2O (R04568, EC 4.2.1.59). Catalysed by 3-hydroxyacyl-[acyl-carrier-protein] dehydratase: fabZ.
24. trans-Tetradec-2-enoyl-[acp] => Tetradecanoyl-[acp]. Tetradecanoyl-[acp] + NAD+ <=> trans-Tetradec-2-enoyl-[acp] + NADH + H+ (R04966, EC 1.3.1.9). Catalysed by enoyl-[acyl-carrier protein] reductase II: fabK.
25. Tetradecanoyl-[acp] + Malonyl-[acyl-carrier protein] => 3-Oxohexadecanoyl-[acp]. Tetradecanoyl-[acp] + Malonyl-[acyl-carrier protein] <=> 3-Oxohexadecanoyl-[acp] + CO2 + Acyl-carrier protein (R04968, EC 2.3.1.179). Catalysed by 3-oxoacyl-[acyl-carrier-protein] synthase II: fabF.
26. 3-Oxohexadecanoyl-[acp] => (3R)-3-Hydroxypalmitoyl-[acyl-carrier protein]. (3R)-3-Hydroxypalmitoyl-[acyl-carrier protein] + NADP+ <=> 3-Oxohexadecanoyl-[acp] + NADPH + H+ (R04543, EC 1.1.1.100). Catalysed by 3-oxoacyl-[acyl-carrier protein] reductase: fabG, DBT50_008700.
27. (3R)-3-Hydroxypalmitoyl-[acyl-carrier protein] => trans-Hexadec-2-enoyl-[acp]. (3R)-3-Hydroxypalmitoyl-[acyl-carrier protein] <=> trans-Hexadec-2-enoyl-[acp] + H2O (R04544, EC 4.2.1.59). Catalysed by 3-hydroxyacyl-[acyl-carrier-protein] dehydratase: fabZ.
28. trans-Hexadec-2-enoyl-[acp] => Hexadecanoyl-[acp]. Hexadecanoyl-[acp] + NAD+ <=> trans-Hexadec-2-enoyl-[acp] + NADH + H+ (R04969, EC 1.3.1.9). Catalysed by enoyl-[acyl-carrier protein] reductase II: fabK.

Reaction sequence 2 (genes listed for only part of it)
1. Acetyl-CoA => Malonyl-CoA. ATP + Acetyl-CoA + HCO3- <=> ADP + Orthophosphate + Malonyl-CoA (R00742, EC 6.4.1.2). Catalysed by acetyl-CoA carboxylase, biotin carboxylase subunit: accC (DBT50_004430); acetyl-CoA carboxylase carboxyl transferase subunit alpha: accA (DBT50_004420); acetyl-CoA carboxylase carboxyl transferase subunit beta: accD (DBT50_004425); acetyl-CoA carboxylase biotin carboxyl carrier protein: accB (DBT50_004440).
2. Malonyl-CoA => Malonyl-[acyl-carrier protein]. Malonyl-CoA + Acyl-carrier protein <=> CoA + Malonyl-[acyl-carrier protein] (R01626, EC 2.3.1.39). Catalysed by [acyl-carrier-protein] S-malonyltransferase: fabD (DBT50_004455).
3. From the substrate of step 1: Acetyl-CoA => Acetyl-[acyl-carrier protein]. Reaction R01624. No gene is listed for this step.
4. Acetyl-[acyl-carrier protein] + Malonyl-[acyl-carrier protein] => Acetoacetyl-[acp]. Reaction R04355 (fabF), as in step 1 of reaction sequence 1.
* Alternative to steps 3-4: Acetyl-CoA + Malonyl-[acyl-carrier protein] => Acetoacetyl-[acp]. Acetyl-CoA + Malonyl-[acyl-carrier protein] <=> Acetoacetyl-[acp] + CoA + CO2 (R10707, EC 2.3.1.180). Catalysed by 3-oxoacyl-[acyl-carrier-protein] synthase III: DBT50_004470.

Further reactions
* 3-Oxohexanoyl-CoA <=> Butanoyl-CoA + Acetyl-CoA. Acetyl-CoA + Butanoyl-CoA <=> CoA + 3-Oxohexanoyl-CoA (R01177, EC 2.3.1.9). Catalysed by acetyl-CoA C-acetyltransferase: DBT50_003645.
* Acetoacetyl-CoA <=> Acetyl-CoA. 2 Acetyl-CoA <=> CoA + Acetoacetyl-CoA (R00238, EC 2.3.1.9). Catalysed by acetyl-CoA C-acetyltransferase: DBT50_003645.
* Hexadecanoyl-[acp] => 3-Oxostearoyl-[acp]. Hexadecanoyl-[acp] + Malonyl-[acyl-carrier protein] <=> 3-Oxostearoyl-[acp] + Acyl-carrier protein + CO2 (R07762, EC 2.3.1.179). Catalysed by 3-oxoacyl-[acyl-carrier-protein] synthase II: fabF.
* 3-Oxostearoyl-[acp] => (3R)-3-Hydroxyoctadecanoyl-[acyl-carrier protein]. 3-Oxostearoyl-[acp] + NADPH + H+ <=> (3R)-3-Hydroxyoctadecanoyl-[acyl-carrier protein] + NADP+ (R07763, EC 1.1.1.100). Catalysed by 3-oxoacyl-[acyl-carrier protein] reductase: fabG, DBT50_008700.
* (3R)-3-Hydroxyoctadecanoyl-[acyl-carrier protein] => (2E)-Octadecenoyl-[acp]. (3R)-3-Hydroxyoctadecanoyl-[acyl-carrier protein] <=> (2E)-Octadecenoyl-[acp] + H2O (R07764, EC 2.3.1.-, 4.2.1.-). Catalysed by 3-hydroxyacyl-[acyl-carrier-protein] dehydratase: fabZ.
* (2E)-Octadecenoyl-[acp] => Octadecanoyl-[acyl-carrier protein]. (2E)-Octadecenoyl-[acp] + NADH + H+ <=> Octadecanoyl-[acyl-carrier protein] + NAD+ (R07765, EC 1.3.1.9). Catalysed by enoyl-[acyl-carrier protein] reductase II: fabK.

This pathway is Fatty acid metabolism - Aerococcus tenax.
KEGG pathway atj01212
Class: Pathway map

Modules complete in this genome
* Fatty acid biosynthesis, initiation (M00082)
* Fatty acid biosynthesis, elongation (M00083)
